Path2Models BMID000000142158: Phenylalanine metabolism
Organism: Meiothermus ruber (strain ATCC 35948 / DSM 1279 / VKM B-1258 / 21)
9 reactions and 9 genes.
The model assigns no subsystems; reactions are grouped by the KEGG pathway of their KEGG reaction, so a group may be only a fragment of its pathway. Arrows are two-way because the pipeline did not curate directions.

1. (S)-3-hydroxyacyl-CoA:NAD+ oxidoreductase, EC 1.1.1.157, 1.1.1.35
   H(+) + NADH(2-) + 3-oxoadipyl-CoA(5-) <-> 3-hydroxyadipyl-CoA + NAD(+)  (intracellular)
   Genes: MetaCyc_GI6U_1502_MONOMER

2. acetaldehyde:NAD+ oxidoreductase (CoA-acetylating), EC 1.2.1.10
   H(+) + NADH(2-) + acetyl-CoA(4-) <-> CoA + acetaldehyde + NAD(+)  (intracellular)
   Genes: MetaCyc_GI6U_787_MONOMER or MetaCyc_GI6U_1135_MONOMER or MetaCyc_GI6U_1405_MONOMER

3. 2-oxepin-2(3H)-ylideneacetyl-CoA hydrolyase, EC 3.7.1.16
   H2O + oxepin-CoA <-> 3-oxo-5,6-dehydrosuberyl-CoA semialdehyde  (intracellular)
   Genes: MetaCyc_GI6U_1551_MONOMER

4. 3-oxo-5,6-dehydrosuberyl-CoA semialdehyde:NADP+ oxidoreductase, EC 1.17.1.7
   H2O + 3-oxo-5,6-dehydrosuberyl-CoA semialdehyde + NADP(+) <-> 2 H(+) + 3-oxo-5,6-dehydrosuberyl-CoA + NADPH  (intracellular)
   Genes: MetaCyc_GI6U_1551_MONOMER

5. 2-(1,2-epoxy-1,2-dihydrophenyl)acetyl-CoA isomerase, EC 5.3.3.18
   oxepin-CoA <-> 2-(1,2-epoxy-1,2-dihydrophenyl)acetyl-CoA  (intracellular)
   Genes: MetaCyc_GI6U_1839_MONOMER

6. phenylacetyl-CoA:oxygen oxidoreductase (1,2-epoxidizing), EC 1.14.13.149
   H2O + 2-(1,2-epoxy-1,2-dihydrophenyl)acetyl-CoA + NADP(+) <-> H(+) + dioxygen + phenylacetyl-CoA(4-) + NADPH  (intracellular)

7. Phenylpyruvate:oxygen oxidoreductase (hydroxylating,decarboxylating), EC 1.13.11.27
   CO(2) + (2-hydroxyphenyl)acetate <-> keto-phenylpyruvate + dioxygen  (intracellular)
   Genes: MetaCyc_GI6U_617_MONOMER

8. L-Phenylalanine:2-oxoglutarate aminotransferase, EC 2.6.1.1, 2.6.1.24, 2.6.1.42, 2.6.1.5, 2.6.1.57, 2.6.1.58, 2.6.1.60, 2.6.1.7, 2.6.1.9
   2-oxoglutarate + L-phenylalanine <-> keto-phenylpyruvate + L-glutamate  (intracellular)
   Genes: MetaCyc_GI6U_2453_MONOMER

9. Phenylacetate:CoA ligase, EC 6.2.1.-, 6.2.1.30
   diphosphate(3-) + AMP + phenylacetyl-CoA(4-) <-> CoA + ATP + phenylacetate  (intracellular)
   Genes: MetaCyc_GI6U_1352_MONOMER